Biosynthesis of secondary metabolites - Tritonibacter mobilis (part 2 of 2)
KEGG pathway rmb01110
Organism: Tritonibacter mobilis (Prokaryotes > Bacteria > Alphaproteobacteria > Tritonibacter)
Genes are placed on KEGG's reference pathway by orthology. The organism may not use every step.

Further reactions
* L-Aspartate <=> Oxaloacetate. L-Aspartate + 2-Oxoglutarate <=> Oxaloacetate + L-Glutamate (R00355, EC 2.6.1.1). Catalysed by aspartate aminotransferase: K529_021255; aspartate aminotransferase: K529_012670.
* Oxaloacetate <=> Phosphoenolpyruvate. ATP + Oxaloacetate <=> ADP + Phosphoenolpyruvate + CO2 (R00341, EC 4.1.1.49). Catalysed by phosphoenolpyruvate carboxykinase (ATP): K529_011665.
* Pyruvate <=> Phosphoenolpyruvate. ATP + Pyruvate <=> ADP + Phosphoenolpyruvate (R00200, EC 2.7.1.40). Catalysed by pyruvate kinase: K529_012050.
* Pyruvate <=> Acetyl-CoA. Pyruvate + CoA + NAD+ <=> Acetyl-CoA + CO2 + NADH + H+ (R00209, EC 1.2.1.104). Catalysed by pyruvate dehydrogenase E1 component subunit alpha: K529_007995; pyruvate dehydrogenase E1 component subunit beta: K529_008000; pyruvate dehydrogenase E1 component: K529_013390, K529_016535; dihydrolipoyl dehydrogenase: K529_007910, K529_013600, K529_020665; pyruvate dehydrogenase E2 component (dihydrolipoyllysine-residue acetyltransferase): K529_008005.
* Sinapyl alcohol <=> Syringyl lignin (R03919, EC 1.11.1.21). Catalysed by catalase-peroxidase: K529_013685.
* 3,4-Dihydroxy-L-phenylalanine <=> Dopamine. 3,4-Dihydroxy-L-phenylalanine <=> Dopamine + CO2 (R02080, EC 4.1.1.28). Catalysed by aromatic-L-amino-acid/L-tryptophan decarboxylase: K529_017820.
* L-Tyrosine <=> 3-(4-Hydroxyphenyl)pyruvate. L-Tyrosine + 2-Oxoglutarate <=> 3-(4-Hydroxyphenyl)pyruvate + L-Glutamate (R00734, EC 2.6.1.1, 2.6.1.9). Catalysed by aspartate aminotransferase: K529_021255; aspartate aminotransferase: K529_012670; histidinol-phosphate aminotransferase: K529_003375, K529_004165.
* L-Tyrosine <=> Tyramine. L-Tyrosine <=> Tyramine + CO2 (R00736, EC 4.1.1.28). Catalysed by aromatic-L-amino-acid/L-tryptophan decarboxylase: K529_017820.
* Coniferyl alcohol <=> Guaiacyl lignin (R02596, EC 1.11.1.21). Catalysed by catalase-peroxidase: K529_013685.
* 4-Coumaryl alcohol <=> p-Hydroxyphenyl lignin (R04007, EC 1.11.1.21). Catalysed by catalase-peroxidase: K529_013685.
* Dimethylallyl diphosphate <=> tRNA containing 6-isopentenyladenosine. Dimethylallyl diphosphate + tRNA adenine <=> Diphosphate + tRNA containing 6-isopentenyladenosine (R01122, EC 2.5.1.75). Catalysed by tRNA dimethylallyltransferase: K529_006500.
* Dimethylallyl diphosphate <=> 1-Hydroxy-2-methyl-2-butenyl 4-diphosphate. Dimethylallyl diphosphate + 2 Oxidized ferredoxin + H2O <=> 1-Hydroxy-2-methyl-2-butenyl 4-diphosphate + 2 Reduced ferredoxin + 2 H+ (R08210, EC 1.17.7.4). Catalysed by 4-hydroxy-3-methylbut-2-en-1-yl diphosphate reductase: ispH.
* Phenazine-1-carboxylate <=> 1-Hydroxyphenazine. Phenazine-1-carboxylate + NADH + Oxygen + H+ <=> 1-Hydroxyphenazine + NAD+ + CO2 + H2O (R11578, EC 1.14.13.218). Catalysed by 5-methylphenazine-1-carboxylate 1-monooxygenase: K529_017940.
* Isochorismate <=> Salicylate. Isochorismate <=> Salicylate + Pyruvate (R06602, EC 4.2.99.21). Catalysed by isochorismate pyruvate lyase: K529_011250.
* Diacetyl <=> (S)-Acetoin. Diacetyl + NADH + H+ <=> (S)-Acetoin + NAD+ (R09078, EC 1.1.1.304). Catalysed by meso-butanediol dehydrogenase / (S,S)-butanediol dehydrogenase / diacetyl reductase: K529_021470, K529_021760.
* L-Valine <=> 3-Methyl-2-oxobutanoic acid. L-Valine + H2O + NAD+ <=> 3-Methyl-2-oxobutanoic acid + Ammonia + NADH + H+ (R01434, EC 1.4.1.9). Catalysed by leucine dehydrogenase: K529_013620.
* L-Isoleucine <=> (S)-3-Methyl-2-oxopentanoic acid. L-Isoleucine + NAD+ + H2O <=> (S)-3-Methyl-2-oxopentanoic acid + Ammonia + NADH + H+ (R02196, EC 1.4.1.9). Catalysed by leucine dehydrogenase: K529_013620.
* 2-Oxoglutarate <=> Succinyl-CoA. 2-Oxoglutarate + CoA + NAD+ <=> Succinyl-CoA + CO2 + NADH + H+ (R08549, EC 1.2.1.105). Catalysed by 2-oxoglutarate dehydrogenase E1 component: sucA (K529_020695); dihydrolipoyl dehydrogenase: K529_007910, K529_013600, K529_020665; 2-oxoglutarate dehydrogenase E2 component (dihydrolipoamide succinyltransferase): K529_020690.
* L-Glutamate <=> 2-Oxoglutarate. 2 L-Glutamate + NADP+ <=> L-Glutamine + 2-Oxoglutarate + NADPH + H+ (R00114, EC 1.4.1.13). Catalysed by glutamate synthase (NADPH) large chain: K529_013780; glutamate synthase (NADPH) small chain: K529_013785.
* L-Glutamate <=> L-Glutamyl 5-phosphate. ATP + L-Glutamate <=> ADP + L-Glutamyl 5-phosphate (R00239, EC 2.7.2.11). Catalysed by glutamate 5-kinase: K529_007350.
* L-Glutamate <=> N-Acetyl-L-glutamate. Acetyl-CoA + L-Glutamate <=> CoA + N-Acetyl-L-glutamate (R00259, EC 2.3.1.1). Catalysed by glutamate N-acetyltransferase / amino-acid N-acetyltransferase: K529_014835.
* N-Acetyl-L-glutamate <=> N-Acetyl-L-glutamate 5-phosphate. ATP + N-Acetyl-L-glutamate <=> ADP + N-Acetyl-L-glutamate 5-phosphate (R02649, EC 2.7.2.8). Catalysed by acetylglutamate kinase: K529_001235.
* L-Glutamate + L-Aspartate 4-semialdehyde <=> 2-Oxoglutarate + L-2,4-Diaminobutanoate (R06977, EC 2.6.1.76). Catalysed by diaminobutyrate-2-oxoglutarate transaminase: K529_010645.
* Uroporphyrinogen I <=> Coproporphyrinogen I. Uroporphyrinogen I <=> Coproporphyrinogen I + 4 CO2 (R04972, EC 4.1.1.37). Catalysed by uroporphyrinogen decarboxylase: K529_012115.
* Heme <=> Heme O. Heme + H2O + trans,trans-Farnesyl diphosphate <=> Heme O + Diphosphate (R07411, EC 2.5.1.141). Catalysed by heme o synthase: K529_011125.
* Heme <=> Biliverdin-IX-delta. Heme + 3 Reduced acceptor + 3 Oxygen <=> Biliverdin-IX-delta + CO + Fe2+ + 3 Acceptor + 3 H2O (R11816, EC 1.14.99.58). Catalysed by heme oxygenase (biliverdin-IX-beta and delta-forming): K529_002530.
* 3-Phospho-D-glycerate <=> 3-Phospho-D-glyceroyl phosphate. ATP + 3-Phospho-D-glycerate <=> ADP + 3-Phospho-D-glyceroyl phosphate (R01512, EC 2.7.2.3). Catalysed by phosphoglycerate kinase: pgk (K529_007975).
* 3-Phospho-D-glycerate <=> 3-Phosphonooxypyruvate. 3-Phospho-D-glycerate + NAD+ <=> 3-Phosphonooxypyruvate + NADH + H+ (R01513, EC 1.1.1.95). Catalysed by D-3-phosphoglycerate dehydrogenase / 2-oxoglutarate reductase: K529_015375.
* L-Serine <=> Pyruvate. L-Serine <=> Pyruvate + Ammonia (R00220, EC 4.3.1.17, 4.3.1.19). Catalysed by L-serine dehydratase: K529_004260; threonine dehydratase: K529_014690, K529_015330, K529_016960.
* L-Serine <=> O-Phospho-L-serine. O-Phospho-L-serine + H2O <=> L-Serine + Orthophosphate (R00582, EC 3.1.3.3). Catalysed by phosphoserine phosphatase: K529_015365.
* O-Phospho-L-serine <=> 3-Phosphonooxypyruvate. O-Phospho-L-serine + 2-Oxoglutarate <=> 3-Phosphonooxypyruvate + L-Glutamate (R04173, EC 2.6.1.52). Catalysed by phosphoserine aminotransferase: K529_015370.
* L-Cystathionine <=> L-Homocysteine. L-Cystathionine + H2O <=> L-Homocysteine + Ammonia + Pyruvate (R01286, EC 4.4.1.13). Catalysed by cysteine-S-conjugate beta-lyase: K529_012400.
* L-Homocysteine <=> L-Methionine. 5-Methyltetrahydrofolate + L-Homocysteine <=> Tetrahydrofolate + L-Methionine (R00946, EC 2.1.1.13). Catalysed by 5-methyltetrahydrofolate--homocysteine methyltransferase: K529_006225, K529_007390, K529_020230, K529_020235.
* 2-(2'-Methylthio)ethylmalic acid <=> 3-(2'-Methylthio)ethylmalic acid (R08620, EC 4.2.1.170). Catalysed by 3-isopropylmalate/(R)-2-methylmalate dehydratase large subunit: K529_012015.
* 2-Oxo-5-methylthiopentanoic acid <=> Homomethionine. 2-Oxo-5-methylthiopentanoic acid + L-Amino acid <=> Homomethionine + 2-Oxo acid (R08622, EC 2.6.1.-). Catalysed by branched-chain amino acid aminotransferase: K529_014905, K529_017285.
* D-Glycerate <=> 2-Phospho-D-glycerate. D-Glycerate + ATP <=> 2-Phospho-D-glycerate + ADP (R08572, EC 2.7.1.165). Catalysed by glycerate 2-kinase: K529_017795.
* 2-Phospho-D-glycerate <=> Phosphoenolpyruvate. 2-Phospho-D-glycerate <=> Phosphoenolpyruvate + H2O (R00658, EC 4.2.1.11). Catalysed by enolase 1/2/3: eno (K529_008735).
* 2-Phospho-D-glycerate <=> 3-Phospho-D-glycerate (R01518, EC 5.4.2.11, 5.4.2.12). Catalysed by 2,3-bisphosphoglycerate-dependent phosphoglycerate mutase: K529_021925; 2,3-bisphosphoglycerate-independent phosphoglycerate mutase: K529_013495; 2,3-bisphosphoglycerate-dependent phosphoglycerate mutase: K529_010705.
* Ammonia <=> L-Glutamine. L-Glutamine + H2O <=> L-Glutamate + Ammonia (R00256, EC 3.5.1.2, 6.3.5.5). Catalysed by carbamoyl-phosphate synthase large subunit: K529_010215; carbamoyl-phosphate synthase small subunit: K529_002405; phosphoribosylformylglycinamidine synthase subunit PurQ / glutaminase: K529_006250.
* L-Proline <=> (S)-1-Pyrroline-5-carboxylate. L-Proline + NAD+ <=> (S)-1-Pyrroline-5-carboxylate + NADH + H+ (R01248, EC 1.5.1.2). Catalysed by pyrroline-5-carboxylate reductase: K529_010265, K529_019120.
* L-Proline <=> (S)-1-Pyrroline-5-carboxylate. L-Proline + NADP+ <=> (S)-1-Pyrroline-5-carboxylate + NADPH + H+ (R01251, EC 1.5.1.2). Catalysed by pyrroline-5-carboxylate reductase: K529_010265, K529_019120.
* L-Proline <=> (S)-1-Pyrroline-5-carboxylate. L-Proline + Quinone <=> (S)-1-Pyrroline-5-carboxylate + Hydroquinone (R01253, EC 1.5.5.2). Catalysed by RHH-type transcriptional regulator, proline utilization regulon repressor / proline dehydrogenase / delta 1-pyrroline-5-carboxylate dehydrogenase: K529_015575.
* ATP + Glycerol <=> ADP + sn-Glycerol 3-phosphate (R00847, EC 2.7.1.30). Catalysed by glycerol kinase: K529_017945.
* Links D-Glyceraldehyde and D-Glycerate. D-Glyceraldehyde + NAD+ + H2O <=> D-Glycerate + NADH + H+ (R01752, EC 1.2.1.3). Catalysed by aldehyde dehydrogenase (NAD+): K529_000435, K529_000550, K529_009330, K529_019960.
* CDP-diacylglycerol <=> Phosphatidylserine. CDP-diacylglycerol + L-Serine <=> CMP + Phosphatidylserine (R01800, EC 2.7.8.8). Catalysed by CDP-diacylglycerol---serine O-phosphatidyltransferase: K529_020210.
* Phosphatidylserine <=> Phosphatidylethanolamine. Phosphatidylserine <=> Phosphatidylethanolamine + CO2 (R02055, EC 4.1.1.65). Catalysed by phosphatidylserine decarboxylase: K529_020215.
* Phosphatidate <=> CDP-diacylglycerol. CTP + Phosphatidate <=> Diphosphate + CDP-diacylglycerol (R01799, EC 2.7.7.41). Catalysed by phosphatidate cytidylyltransferase: K529_006520.
* CDP-diacylglycerol <=> Phosphatidylcholine. CDP-diacylglycerol + Choline <=> CMP + Phosphatidylcholine (R05794, EC 2.7.8.24). Catalysed by phosphatidylcholine synthase: K529_011380.
* Phosphatidate <=> 1-Acyl-sn-glycerol 3-phosphate. Phosphatidate + CoA <=> 1-Acyl-sn-glycerol 3-phosphate + Acyl-CoA (R02241, EC 2.3.1.51). Catalysed by 1-acyl-sn-glycerol-3-phosphate acyltransferase: K529_020645.
* 1,2-Diacyl-sn-glycerol <=> Phosphatidate. ATP + 1,2-Diacyl-sn-glycerol <=> ADP + Phosphatidate (R02240, EC 2.7.1.107). Catalysed by diacylglycerol kinase (ATP): K529_016395.
* Phosphatidylethanolamine <=> Phosphatidyl-N-methylethanolamine. S-Adenosyl-L-methionine + Phosphatidylethanolamine <=> S-Adenosyl-L-homocysteine + Phosphatidyl-N-methylethanolamine (R02056, EC 2.1.1.17). Catalysed by phosphatidylethanolamine/phosphatidyl-N-methylethanolamine N-methyltransferase: K529_020205.
* Phosphatidyl-N-methylethanolamine <=> Phosphatidyl-N-dimethylethanolamine. S-Adenosyl-L-methionine + Phosphatidyl-N-methylethanolamine <=> S-Adenosyl-L-homocysteine + Phosphatidyl-N-dimethylethanolamine (R03424, EC 2.1.1.71). Catalysed by phosphatidylethanolamine/phosphatidyl-N-methylethanolamine N-methyltransferase: K529_020205.
* Phosphatidyl-N-dimethylethanolamine <=> Phosphatidylcholine. S-Adenosyl-L-methionine + Phosphatidyl-N-dimethylethanolamine <=> S-Adenosyl-L-homocysteine + Phosphatidylcholine (R01320, EC 2.1.1.71). Catalysed by phosphatidylethanolamine/phosphatidyl-N-methylethanolamine N-methyltransferase: K529_020205.
* ADP <=> ATP. ATP + NDP <=> ADP + Nucleoside triphosphate (R00331, EC 2.7.4.6). Catalysed by nucleoside-diphosphate kinase: ndk (K529_008610).
* L-Glutamate 5-semialdehyde <=> L-Glutamyl 5-phosphate. L-Glutamate 5-semialdehyde + Orthophosphate + NADP+ <=> L-Glutamyl 5-phosphate + NADPH + H+ (R03313, EC 1.2.1.41). Catalysed by glutamate-5-semialdehyde dehydrogenase: proA (K529_007345).
* N-Acetyl-L-glutamate 5-semialdehyde <=> N-Acetyl-L-glutamate 5-phosphate. N-Acetyl-L-glutamate 5-semialdehyde + Orthophosphate + NADP+ <=> N-Acetyl-L-glutamate 5-phosphate + NADPH + H+ (R03443, EC 1.2.1.38). Catalysed by N-acetyl-gamma-glutamyl-phosphate reductase: argC (K529_007765).
* L-Ornithine <=> Putrescine. L-Ornithine <=> Putrescine + CO2 (R00670, EC 4.1.1.17). Catalysed by ornithine decarboxylase: K529_020815.
* S-Adenosylmethioninamine + Putrescine <=> Spermidine. S-Adenosylmethioninamine + Putrescine <=> 5'-Methylthioadenosine + Spermidine (R01920, EC 2.5.1.16). Catalysed by spermidine synthase: K529_006620, K529_021190.
* L-Ornithine <=> L-Proline. L-Ornithine <=> L-Proline + Ammonia (R00671, EC 4.3.1.12). Catalysed by ornithine cyclodeaminase: K529_007560.
* sn-Glycerol 3-phosphate <=> Glycerone phosphate. sn-Glycerol 3-phosphate + NAD+ <=> Glycerone phosphate + NADH + H+ (R00842, EC 1.1.1.94). Catalysed by glycerol-3-phosphate dehydrogenase (NAD(P)+): K529_014410.
* sn-Glycerol 3-phosphate <=> Glycerone phosphate. sn-Glycerol 3-phosphate + NADP+ <=> Glycerone phosphate + NADPH + H+ (R00844, EC 1.1.1.94). Catalysed by glycerol-3-phosphate dehydrogenase (NAD(P)+): K529_014410.
* sn-Glycerol 3-phosphate <=> Glycerone phosphate. sn-Glycerol 3-phosphate + FAD <=> Glycerone phosphate + FADH2 (R00848, EC 1.1.5.3). Catalysed by glycerol-3-phosphate dehydrogenase: K529_002830.
* sn-Glycerol 3-phosphate <=> 1-Acyl-sn-glycerol 3-phosphate. sn-Glycerol 3-phosphate + Acyl-CoA <=> 1-Acyl-sn-glycerol 3-phosphate + CoA (R00851, EC 2.3.1.15). Catalysed by glycerol-3-phosphate O-acyltransferase: K529_020840.
* sn-Glycerol 3-phosphate <=> 1-Acyl-sn-glycerol 3-phosphate. Acyl phosphate + sn-Glycerol 3-phosphate <=> 1-Acyl-sn-glycerol 3-phosphate + Orthophosphate (R12241, EC 2.3.1.275). Catalysed by acyl phosphate:glycerol-3-phosphate acyltransferase: K529_020385.
* D-Ribulose 5-phosphate <=> D-Xylulose 5-phosphate (R01529, EC 5.1.3.1). Catalysed by ribulose-phosphate 3-epimerase: K529_017195.
* 2-Polyprenyl-6-methoxyphenol <=> 2-Polyprenyl-6-methoxy-1,4-benzoquinone. 2-Polyprenyl-6-methoxyphenol + Oxygen <=> 2-Polyprenyl-6-methoxy-1,4-benzoquinone + H2O (R08773, EC 1.14.13.-). Catalysed by 2-octaprenyl-6-methoxyphenol hydroxylase: K529_000340, K529_002380.
* 2-Polyprenyl-6-methoxy-1,4-benzoquinone <=> 2-Polyprenyl-3-methyl-6-methoxy-1,4-benzoquinone. 2-Polyprenyl-6-methoxy-1,4-benzoquinone + S-Adenosyl-L-methionine <=> 2-Polyprenyl-3-methyl-6-methoxy-1,4-benzoquinone + S-Adenosyl-L-homocysteine (R08774). Catalysed by demethylmenaquinone methyltransferase / 2-methoxy-6-polyprenyl-1,4-benzoquinol methylase: ubiE.
* D-Fructose 1,6-bisphosphate <=> Glycerone phosphate + D-Glyceraldehyde 3-phosphate (R01068, EC 4.1.2.13). Catalysed by fructose-bisphosphate aldolase, class I: K529_004185.
* D-Glyceraldehyde 3-phosphate <=> Glycerone phosphate (R01015, EC 5.3.1.1). Catalysed by triosephosphate isomerase (TIM): K529_009505.
* D-Glyceraldehyde 3-phosphate <=> 3-Phospho-D-glyceroyl phosphate. D-Glyceraldehyde 3-phosphate + Orthophosphate + NAD+ <=> 3-Phospho-D-glyceroyl phosphate + NADH + H+ (R01061, EC 1.2.1.12). Catalysed by glyceraldehyde 3-phosphate dehydrogenase (phosphorylating): gapA (K529_001855), gapA (K529_007835), K529_011450.
* D-Glyceraldehyde 3-phosphate + D-Fructose 6-phosphate <=> D-Erythrose 4-phosphate + D-Xylulose 5-phosphate. D-Fructose 6-phosphate + D-Glyceraldehyde 3-phosphate <=> D-Erythrose 4-phosphate + D-Xylulose 5-phosphate (R01067, EC 2.2.1.1). Catalysed by transketolase: K529_007825, K529_016630, K529_016635.
* D-Glyceraldehyde 3-phosphate + Sedoheptulose 7-phosphate <=> D-Xylulose 5-phosphate + D-Ribose 5-phosphate. Sedoheptulose 7-phosphate + D-Glyceraldehyde 3-phosphate <=> D-Ribose 5-phosphate + D-Xylulose 5-phosphate (R01641, EC 2.2.1.1). Catalysed by transketolase: K529_007825, K529_016630, K529_016635.
* D-Ribose 5-phosphate <=> 5-Phospho-alpha-D-ribose 1-diphosphate. ATP + D-Ribose 5-phosphate <=> AMP + 5-Phospho-alpha-D-ribose 1-diphosphate (R01049, EC 2.7.6.1). Catalysed by ribose-phosphate pyrophosphokinase: K529_003490.
* D-Ribose 5-phosphate <=> D-Ribulose 5-phosphate (R01056, EC 5.3.1.6). Catalysed by ribose 5-phosphate isomerase B: K529_002305.
* D-Glyceraldehyde 3-phosphate + Sedoheptulose 7-phosphate <=> D-Erythrose 4-phosphate + D-Fructose 6-phosphate. Sedoheptulose 7-phosphate + D-Glyceraldehyde 3-phosphate <=> D-Erythrose 4-phosphate + D-Fructose 6-phosphate (R08575, EC 2.2.1.2). Catalysed by transaldolase: K529_011365.
* D-Fructose 6-phosphate <=> D-Fructose 1,6-bisphosphate. D-Fructose 1,6-bisphosphate + H2O <=> D-Fructose 6-phosphate + Orthophosphate (R00762, EC 3.1.3.11). Catalysed by fructose-1,6-bisphosphatase II / sedoheptulose-1,7-bisphosphatase: glpX (K529_003055).
* 2-Oxoadipate <=> Glutaryl-CoA. 2-Oxoadipate + CoA + NAD+ <=> Glutaryl-CoA + CO2 + NADH + H+ (R01933, EC 1.2.1.-). Catalysed by dihydrolipoyl dehydrogenase: K529_007910, K529_013600, K529_020665; 2-oxoglutarate dehydrogenase E2 component (dihydrolipoamide succinyltransferase): K529_020690.
* Glutaryl-CoA <=> Crotonoyl-CoA. Glutaryl-CoA + Electron-transferring flavoprotein <=> Crotonoyl-CoA + Reduced electron-transferring flavoprotein + CO2 (R02488, EC 1.3.8.6). Catalysed by glutaryl-CoA dehydrogenase: K529_007065.
* N6-(L-1,3-Dicarboxypropyl)-L-lysine <=> L-Lysine. N6-(L-1,3-Dicarboxypropyl)-L-lysine + NAD+ + H2O <=> L-Lysine + 2-Oxoglutarate + NADH + H+ (R00715, EC 1.5.1.7). Catalysed by saccharopine dehydrogenase (NAD+, L-lysine forming): K529_000605.
* Indole <=> L-Tryptophan. L-Serine + Indole <=> L-Tryptophan + H2O (R00674, EC 4.2.1.20). Catalysed by tryptophan synthase alpha chain: trpA; tryptophan synthase beta chain: K529_018075.
* S-Adenosyl-L-methionine <=> S-Adenosylmethioninamine. S-Adenosyl-L-methionine + H+ <=> S-Adenosylmethioninamine + CO2 (R00178, EC 4.1.1.50). Catalysed by S-adenosylmethionine decarboxylase: K529_006625.
* L-Arginine <=> Urea + L-Ornithine. L-Arginine + H2O <=> L-Ornithine + Urea (R00551, EC 3.5.3.1). Catalysed by arginase: K529_007550.
* Agmatine <=> Putrescine. Agmatine + H2O <=> Putrescine + Urea (R01157, EC 3.5.3.11). Catalysed by agmatinase: K529_008705.
* Propanoyl-CoA <=> (S)-Methylmalonyl-CoA. ATP + Propanoyl-CoA + HCO3- <=> ADP + Orthophosphate + (S)-Methylmalonyl-CoA (R01859, EC 6.4.1.3). Catalysed by propionyl-CoA carboxylase alpha subunit: K529_004760; propionyl-CoA carboxylase beta subunit: K529_004725.
* Prephenate <=> 3-(4-Hydroxyphenyl)pyruvate. Prephenate + NAD+ <=> 3-(4-Hydroxyphenyl)pyruvate + CO2 + NADH + H+ (R01728, EC 1.3.1.12). Catalysed by cyclohexadieny/prephenate dehydrogenase: K529_003380.
* Isocitrate <=> Oxalosuccinate. Isocitrate + NADP+ <=> Oxalosuccinate + NADPH + H+ (R01899, EC 1.1.1.42). Catalysed by isocitrate dehydrogenase: K529_002160.
* Oxalosuccinate <=> 2-Oxoglutarate. Oxalosuccinate <=> 2-Oxoglutarate + CO2 (R00268, EC 1.1.1.42). Catalysed by isocitrate dehydrogenase: K529_002160.
* (S)-Malate <=> Fumarate. (S)-Malate <=> Fumarate + H2O (R01082, EC 4.2.1.2). Catalysed by fumarate hydratase, class II: K529_006310.
* D-Glucose 1-phosphate <=> alpha-D-Glucose 6-phosphate (R00959, EC 5.4.2.2). Catalysed by phosphomannomutase / phosphoglucomutase: K529_010115.
* alpha-D-Glucose 6-phosphate <=> beta-D-Glucose 6-phosphate (R02739, EC 5.3.1.9). Catalysed by glucose-6-phosphate isomerase: K529_001665.
* beta-D-Glucose 6-phosphate <=> D-Glucono-1,5-lactone 6-phosphate. beta-D-Glucose 6-phosphate + NADP+ <=> D-Glucono-1,5-lactone 6-phosphate + NADPH + H+ (R02736, EC 1.1.1.363, 1.1.1.49). Catalysed by glucose-6-phosphate 1-dehydrogenase: K529_001660.
* D-Glucono-1,5-lactone 6-phosphate <=> 6-Phospho-D-gluconate. D-Glucono-1,5-lactone 6-phosphate + H2O <=> 6-Phospho-D-gluconate (R02035, EC 3.1.1.31). Catalysed by 6-phosphogluconolactonase: K529_006920.
* beta-D-Glucose 6-phosphate <=> D-Glucono-1,5-lactone 6-phosphate. beta-D-Glucose 6-phosphate + NAD+ <=> D-Glucono-1,5-lactone 6-phosphate + NADH + H+ (R10907, EC 1.1.1.363). Catalysed by glucose-6-phosphate 1-dehydrogenase: K529_001660.
* alpha-D-Glucose 6-phosphate <=> beta-D-Fructose 6-phosphate (R02740, EC 5.3.1.9). Catalysed by glucose-6-phosphate isomerase: K529_001665.
* alpha-D-Glucose 6-phosphate <=> D-Fructose 6-phosphate (R13199, EC 5.3.1.9). Catalysed by glucose-6-phosphate isomerase: K529_001665.
* D-Glucose 1-phosphate <=> D-Glucose 6-phosphate (R08639, EC 5.4.2.2). Catalysed by phosphomannomutase / phosphoglucomutase: K529_010115.
* D-Glucose 6-phosphate <=> D-Glucose. ATP + D-Glucose <=> ADP + D-Glucose 6-phosphate (R00299, EC 2.7.1.2). Catalysed by glucokinase: K529_001585.
* D-Glucose 6-phosphate <=> D-Fructose 6-phosphate (R00771, EC 5.3.1.9). Catalysed by glucose-6-phosphate isomerase: K529_001665.
* 1D-myo-Inositol 3-phosphate <=> myo-Inositol. 1D-myo-Inositol 3-phosphate + H2O <=> myo-Inositol + Orthophosphate (R01187, EC 3.1.3.25). Catalysed by myo-inositol-1(or 4)-monophosphatase: K529_012780, K529_015565.
* myo-Inositol <=> 2,4,6/3,5-Pentahydroxycyclohexanone. myo-Inositol + NAD+ <=> 2,4,6/3,5-Pentahydroxycyclohexanone + NADH + H+ (R01183, EC 1.1.1.18). Catalysed by myo-inositol 2-dehydrogenase / D-chiro-inositol 1-dehydrogenase: K529_012680.
* L-Homoserine <=> O-Succinyl-L-homoserine. Succinyl-CoA + L-Homoserine <=> CoA + O-Succinyl-L-homoserine (R01777, EC 2.3.1.46). Catalysed by homoserine O-succinyltransferase/O-acetyltransferase: K529_006670.
* Succinate <=> Succinyl-CoA. ATP + Succinate + CoA <=> ADP + Orthophosphate + Succinyl-CoA (R00405, EC 6.2.1.5). Catalysed by succinyl-CoA synthetase alpha subunit: K529_020700; succinyl-CoA synthetase beta subunit: sucC (K529_020715).
* Succinate <=> Fumarate. Quinone + Succinate <=> Hydroquinone + Fumarate (R02164, EC 1.3.5.1). Catalysed by succinate dehydrogenase flavoprotein subunit: K529_020775; succinate dehydrogenase iron-sulfur subunit: K529_020790; succinate dehydrogenase cytochrome b subunit: K529_020765; succinate dehydrogenase membrane anchor subunit: K529_020770.
* L-Threonine <=> Glycine. L-Threonine <=> Glycine + Acetaldehyde (R00751, EC 4.1.2.48). Catalysed by threonine aldolase: K529_018305.
* L-Threonine <=> 2-Oxobutanoate. L-Threonine <=> 2-Oxobutanoate + Ammonia (R00996, EC 4.3.1.19). Catalysed by threonine dehydratase: K529_014690, K529_015330, K529_016960.
* Penicillin <=> 6-Aminopenicillanate. Penicillin + H2O <=> Carboxylate + 6-Aminopenicillanate (R02170, EC 3.5.1.11). Catalysed by penicillin G amidase: K529_006800, K529_022530.
* Fe-coproporphyrin III <=> Coproporphyrin III. Fe-coproporphyrin III + 2 H+ <=> Coproporphyrin III + Fe2+ (R11329, EC 4.99.1.9). Catalysed by protoporphyrin/coproporphyrin ferrochelatase: hemH.
* Aminofructose 6-phosphate <=> Iminoerythrose 4-phosphate. Aminofructose 6-phosphate + D-Ribose 5-phosphate <=> Iminoerythrose 4-phosphate + Sedoheptulose 7-phosphate (R06590, EC 2.2.1.1). Catalysed by transketolase: K529_007825, K529_016630, K529_016635.
* AMP <=> ADP. ATP + AMP <=> 2 ADP (R00127, EC 2.7.4.3). Catalysed by adenylate kinase: K529_001115, K529_006130.
* IMP <=> 1-(5'-Phosphoribosyl)-5-formamido-4-imidazolecarboxamide. IMP + H2O <=> 1-(5'-Phosphoribosyl)-5-formamido-4-imidazolecarboxamide (R01127, EC 3.5.4.10). Catalysed by phosphoribosylaminoimidazolecarboxamide formyltransferase / IMP cyclohydrolase: purH (K529_000525).
* IMP <=> Xanthosine 5'-phosphate. IMP + NAD+ + H2O <=> Xanthosine 5'-phosphate + NADH + H+ (R01130, EC 1.1.1.205). Catalysed by IMP dehydrogenase: K529_007250.
* Xanthosine 5'-phosphate <=> Xanthine. Xanthosine 5'-phosphate + Diphosphate <=> Xanthine + 5-Phospho-alpha-D-ribose 1-diphosphate (R02142, EC 2.4.2.22, 2.4.2.8). Catalysed by hypoxanthine phosphoribosyltransferase: K529_006730; xanthine phosphoribosyltransferase: K529_007650.
* Xanthosine 5'-phosphate <=> Xanthosine. Xanthosine 5'-phosphate + H2O <=> Xanthosine + Orthophosphate (R02719, EC 3.1.3.5). Catalysed by 5'/3'-nucleotidase: K529_005215; 5'-nucleotidase / UDP-sugar diphosphatase: K529_005835.
* Xanthosine <=> Xanthine. Xanthosine + Orthophosphate <=> Xanthine + alpha-D-Ribose 1-phosphate (R02297, EC 2.4.2.1). Catalysed by purine-nucleoside phosphorylase: K529_020825.
* L-Asparagine <=> L-Aspartate. L-Asparagine + H2O <=> L-Aspartate + Ammonia (R00485, EC 3.5.1.1). Catalysed by L-asparaginase: K529_019685.
* Sulfate <=> Adenylyl sulfate. ATP + Sulfate <=> Diphosphate + Adenylyl sulfate (R00529, EC 2.7.7.4). Catalysed by sulfate adenylyltransferase: K529_010315.
* N-Acetylornithine <=> L-Ornithine. N-Acetylornithine + H2O <=> Acetate + L-Ornithine (R00669, EC 3.5.1.16). Catalysed by acetylornithine deacetylase: K529_009755, K529_015605, K529_021150.
* Ethanol <=> Acetaldehyde. Ethanol + NAD+ <=> Acetaldehyde + NADH + H+ (R00754, EC 1.1.1.1). Catalysed by S-(hydroxymethyl)glutathione dehydrogenase / alcohol dehydrogenase: K529_010880; alcohol dehydrogenase, propanol-preferring: K529_000235.
* 5-Phosphoribosylamine <=> 5-Phospho-alpha-D-ribose 1-diphosphate. 5-Phosphoribosylamine + Diphosphate + L-Glutamate <=> L-Glutamine + 5-Phospho-alpha-D-ribose 1-diphosphate + H2O (R01072, EC 2.4.2.14). Catalysed by amidophosphoribosyltransferase: K529_005235.
* L-Leucine <=> 4-Methyl-2-oxopentanoate. L-Leucine + H2O + NAD+ <=> 4-Methyl-2-oxopentanoate + Ammonia + NADH + H+ (R01088, EC 1.4.1.9). Catalysed by leucine dehydrogenase: K529_013620.
* L-Leucine <=> 4-Methyl-2-oxopentanoate. L-Leucine + 2-Oxoglutarate <=> 4-Methyl-2-oxopentanoate + L-Glutamate (R01090, EC 2.6.1.42). Catalysed by branched-chain amino acid aminotransferase: K529_014905, K529_017285.
* Butanoyl-CoA <=> Crotonoyl-CoA. Butanoyl-CoA + FAD <=> FADH2 + Crotonoyl-CoA (R01175, EC 1.3.8.7). Catalysed by acyl-CoA dehydrogenase: K529_013710, K529_022050.
* alpha-D-Glucose <=> beta-D-Glucose (R01602, EC 5.1.3.3). Catalysed by aldose 1-epimerase: K529_000170.
* beta-D-Glucose <=> beta-D-Glucose 6-phosphate. ATP + beta-D-Glucose <=> ADP + beta-D-Glucose 6-phosphate (R01600, EC 2.7.1.2). Catalysed by glucokinase: K529_001585.
* Apo-[acyl-carrier protein] <=> Acyl-carrier protein. CoA + Apo-[acyl-carrier protein] <=> Adenosine 3',5'-bisphosphate + Acyl-carrier protein (R01625, EC 2.7.8.7). Catalysed by holo-[acyl-carrier protein] synthase: K529_012300.
* alpha-D-Glucose <=> alpha-D-Glucose 6-phosphate. ATP + alpha-D-Glucose <=> ADP + alpha-D-Glucose 6-phosphate (R01786, EC 2.7.1.2). Catalysed by glucokinase: K529_001585.
* (S)-3-Hydroxybutanoyl-CoA <=> Acetoacetyl-CoA. (S)-3-Hydroxybutanoyl-CoA + NAD+ <=> Acetoacetyl-CoA + NADH + H+ (R01975, EC 1.1.1.35). Catalysed by 3-hydroxyacyl-CoA dehydrogenase / enoyl-CoA hydratase / 3-hydroxybutyryl-CoA epimerase: K529_005765.
* N-Acetylornithine <=> N-Acetyl-L-glutamate 5-semialdehyde. N-Acetylornithine + 2-Oxoglutarate <=> N-Acetyl-L-glutamate 5-semialdehyde + L-Glutamate (R02283, EC 2.6.1.11). Catalysed by acetylornithine/N-succinyldiaminopimelate aminotransferase: K529_010030.
* Prunasin <=> Mandelonitrile. Prunasin + H2O <=> Mandelonitrile + D-Glucose (R02558, EC 3.2.1.21). Catalysed by beta-glucosidase: K529_020025.
* (R,R)-Butane-2,3-diol <=> (R)-Acetoin. (R,R)-Butane-2,3-diol + NAD+ <=> (R)-Acetoin + NADH + H+ (R02946, EC 1.1.1.4). Catalysed by meso-butanediol dehydrogenase / (S,S)-butanediol dehydrogenase / diacetyl reductase: K529_021470, K529_021760.
* Prunasin <=> Amygdalin. Prunasin + D-Glucose <=> Amygdalin + H2O (R02985, EC 3.2.1.21). Catalysed by beta-glucosidase: K529_020025.
* (S)-3-Hydroxybutanoyl-CoA <=> Crotonoyl-CoA. (S)-3-Hydroxybutanoyl-CoA <=> Crotonoyl-CoA + H2O (R03026, EC 4.2.1.150, 4.2.1.17). Catalysed by short-chain-enoyl-CoA hydratase: K529_015420; 3-hydroxyacyl-CoA dehydrogenase / enoyl-CoA hydratase / 3-hydroxybutyryl-CoA epimerase: K529_005765.
* (S)-2-Methylbutanoyl-CoA <=> 2-Methylbut-2-enoyl-CoA. (S)-2-Methylbutanoyl-CoA + Acceptor <=> 2-Methylbut-2-enoyl-CoA + Reduced acceptor (R03172, EC 1.3.8.7). Catalysed by acyl-CoA dehydrogenase: K529_013710, K529_022050.
* Links (S)-2-Methylbutanoyl-CoA and CoA. (S)-2-Methylbutanoyl-CoA + Enzyme N6-(dihydrolipoyl)lysine <=> CoA + [Dihydrolipoyllysine-residue (2-methylpropanoyl)transferase] S-(2-methylbutanoyl)dihydrolipoyllysine (R03174, EC 2.3.1.168). Catalysed by 2-oxoisovalerate dehydrogenase E2 component (dihydrolipoyl transacylase): K529_013605.
* (S,S)-Butane-2,3-diol <=> (S)-Acetoin. (S,S)-Butane-2,3-diol + NAD+ <=> (S)-Acetoin + NADH + H+ (R03707, EC 1.1.1.76). Catalysed by meso-butanediol dehydrogenase / (S,S)-butanediol dehydrogenase / diacetyl reductase: K529_021470, K529_021760.
* 5-Phosphoribosylamine <=> 5'-Phosphoribosylglycinamide. ATP + 5-Phosphoribosylamine + Glycine <=> ADP + Orthophosphate + 5'-Phosphoribosylglycinamide (R04144, EC 6.3.4.13). Catalysed by phosphoribosylamine---glycine ligase: K529_004345.
* 5'-Phosphoribosylglycinamide <=> 5'-Phosphoribosyl-N-formylglycinamide. 10-Formyltetrahydrofolate + 5'-Phosphoribosylglycinamide <=> Tetrahydrofolate + 5'-Phosphoribosyl-N-formylglycinamide (R04325, EC 2.1.2.2). Catalysed by phosphoribosylglycinamide formyltransferase 1: K529_006190.
* 5'-Phosphoribosyl-N-formylglycinamide <=> 2-(Formamido)-N1-(5'-phosphoribosyl)acetamidine. ATP + 5'-Phosphoribosyl-N-formylglycinamide + L-Glutamine + H2O <=> ADP + Orthophosphate + 2-(Formamido)-N1-(5'-phosphoribosyl)acetamidine + L-Glutamate (R04463, EC 6.3.5.3). Catalysed by phosphoribosylformylglycinamidine synthase subunit PurS: K529_006245; phosphoribosylformylglycinamidine synthase subunit PurQ / glutaminase: K529_006250; phosphoribosylformylglycinamidine synthase subunit PurL: K529_007790.
* 2-(Formamido)-N1-(5'-phosphoribosyl)acetamidine <=> Aminoimidazole ribotide. ATP + 2-(Formamido)-N1-(5'-phosphoribosyl)acetamidine <=> ADP + Orthophosphate + Aminoimidazole ribotide (R04208, EC 6.3.3.1). Catalysed by phosphoribosylformylglycinamidine cyclo-ligase: K529_006185.
* Aminoimidazole ribotide <=> 5-Carboxyamino-1-(5-phospho-D-ribosyl)imidazole. ATP + Aminoimidazole ribotide + HCO3- <=> ADP + Orthophosphate + 5-Carboxyamino-1-(5-phospho-D-ribosyl)imidazole (R07404, EC 6.3.4.18). Catalysed by 5-(carboxyamino)imidazole ribonucleotide synthase: K529_010360.
* 5-Carboxyamino-1-(5-phospho-D-ribosyl)imidazole <=> 1-(5-Phospho-D-ribosyl)-5-amino-4-imidazolecarboxylate (R07405, EC 5.4.99.18). Catalysed by 5-(carboxyamino)imidazole ribonucleotide mutase: purE (K529_010355).
* 1-(5-Phospho-D-ribosyl)-5-amino-4-imidazolecarboxylate <=> 1-(5'-Phosphoribosyl)-5-amino-4-(N-succinocarboxamide)-imidazole. ATP + 1-(5-Phospho-D-ribosyl)-5-amino-4-imidazolecarboxylate + L-Aspartate <=> ADP + Orthophosphate + 1-(5'-Phosphoribosyl)-5-amino-4-(N-succinocarboxamide)-imidazole (R04591, EC 6.3.2.6). Catalysed by phosphoribosylaminoimidazole-succinocarboxamide synthase: K529_006240.
* 1-(5'-Phosphoribosyl)-5-amino-4-(N-succinocarboxamide)-imidazole <=> 1-(5'-Phosphoribosyl)-5-amino-4-imidazolecarboxamide. 1-(5'-Phosphoribosyl)-5-amino-4-(N-succinocarboxamide)-imidazole <=> Fumarate + 1-(5'-Phosphoribosyl)-5-amino-4-imidazolecarboxamide (R04559, EC 4.3.2.2). Catalysed by adenylosuccinate lyase: K529_008320.
* 1-(5'-Phosphoribosyl)-5-amino-4-imidazolecarboxamide <=> 1-(5'-Phosphoribosyl)-5-formamido-4-imidazolecarboxamide. 10-Formyltetrahydrofolate + 1-(5'-Phosphoribosyl)-5-amino-4-imidazolecarboxamide <=> Tetrahydrofolate + 1-(5'-Phosphoribosyl)-5-formamido-4-imidazolecarboxamide (R04560, EC 2.1.2.3). Catalysed by phosphoribosylaminoimidazolecarboxamide formyltransferase / IMP cyclohydrolase: purH.
* (2S,3S)-3-Hydroxy-2-methylbutanoyl-CoA <=> 2-Methylacetoacetyl-CoA. (2S,3S)-3-Hydroxy-2-methylbutanoyl-CoA + NAD+ <=> 2-Methylacetoacetyl-CoA + NADH + H+ (R04203, EC 1.1.1.35). Catalysed by 3-hydroxyacyl-CoA dehydrogenase / enoyl-CoA hydratase / 3-hydroxybutyryl-CoA epimerase: K529_005765.
* (2S,3S)-3-Hydroxy-2-methylbutanoyl-CoA <=> 2-Methylbut-2-enoyl-CoA. (2S,3S)-3-Hydroxy-2-methylbutanoyl-CoA <=> 2-Methylbut-2-enoyl-CoA + H2O (R04204, EC 4.2.1.17). Catalysed by 3-hydroxyacyl-CoA dehydrogenase / enoyl-CoA hydratase / 3-hydroxybutyryl-CoA epimerase: K529_005765.
* 2-Octaprenyl-6-methoxy-1,4-benzoquinone <=> 2-Octaprenyl-3-methyl-6-methoxy-1,4-benzoquinone. 2-Octaprenyl-6-methoxy-1,4-benzoquinone + S-Adenosyl-L-methionine <=> 2-Octaprenyl-3-methyl-6-methoxy-1,4-benzoquinone + S-Adenosyl-L-homocysteine (R04990). Catalysed by demethylmenaquinone methyltransferase / 2-methoxy-6-polyprenyl-1,4-benzoquinol methylase: ubiE.
* 2-Octaprenyl-3-methyl-5-hydroxy-6-methoxy-1,4-benzoquinone <=> Ubiquinone-8. 2-Octaprenyl-3-methyl-5-hydroxy-6-methoxy-1,4-benzoquinone + S-Adenosyl-L-methionine <=> Ubiquinone-8 + S-Adenosyl-L-homocysteine (R05614, EC 2.1.1.64). Catalysed by 2-polyprenyl-6-hydroxyphenyl methylase / 3-demethylubiquinone-9 3-methyltransferase: K529_014795.
* meso-2,3-Butanediol <=> (R)-Acetoin. meso-2,3-Butanediol + NAD+ <=> (R)-Acetoin + NADH + H+ (R10505, EC 1.1.1.-). Catalysed by meso-butanediol dehydrogenase / (S,S)-butanediol dehydrogenase / diacetyl reductase: K529_021470, K529_021760.
* UDP-glucose <=> D-Glucose 1-phosphate. UTP + D-Glucose 1-phosphate <=> Diphosphate + UDP-glucose (R00289, EC 2.7.7.9). Catalysed by UTP--glucose-1-phosphate uridylyltransferase: K529_000075.
* D-Fructose <=> D-Fructose 6-phosphate. ATP + D-Fructose <=> ADP + D-Fructose 6-phosphate (R00760, EC 2.7.1.4). Catalysed by fructokinase: K529_021045.
* Sucrose <=> D-Fructose. Sucrose + H2O <=> D-Fructose + D-Glucose (R00801, EC 3.2.1.20). Catalysed by alpha-glucosidase: K529_020050.
* (S)-3-Methyl-2-oxopentanoic acid + Enzyme N6-(lipoyl)lysine <=> [Dihydrolipoyllysine-residue (2-methylpropanoyl)transferase] S-(2-methylbutanoyl)dihydrolipoyllysine + CO2 (R04225, EC 1.2.4.4). Catalysed by 2-oxoisovalerate dehydrogenase E1 component subunit alpha: K529_013615; 2-oxoisovalerate dehydrogenase E1 component subunit beta: K529_013610.
* Prephytoene diphosphate <=> all-trans-Phytoene + Diphosphate (R07270, EC 2.5.1.32). Catalysed by 15-cis-phytoene synthase: K529_007600.
* Enzyme N6-(dihydrolipoyl)lysine + NAD+ <=> Enzyme N6-(lipoyl)lysine + NADH + H+ (R07618, EC 1.8.1.4). Catalysed by dihydrolipoyl dehydrogenase: K529_007910, K529_013600, K529_020665.

Other genes on the map
* K529_002330: pyruvate, phosphate dikinase [K01006; EC 2.7.9.1]
* K529_008820: phosphate acyltransferase [K03621; EC 2.3.1.274]
* K529_016325: hypothetical protein [K10531; EC 1.14.13.195, 1.14.13.196]

Modules complete in this genome
* Valine/isoleucine biosynthesis, pyruvate => valine / 2-oxobutanoate => isoleucine (M00019)
* Cysteine biosynthesis, serine => cysteine (M00021)
* Shikimate pathway, phosphoenolpyruvate + erythrose-4P => chorismate (M00022)
* Tryptophan biosynthesis, chorismate => tryptophan (M00023)
* C10-C20 isoprenoid biosynthesis, bacteria (M00364)
* C5 isoprenoid biosynthesis, non-mevalonate pathway (M00096)
* Leucine biosynthesis, 2-oxoisovalerate => 2-oxoisocaproate (M00432)
* dTDP-L-Rha biosynthesis, Glc-1P => dTDP-L-Rha (M00793)
